A KEGG organism pathway
Organism: Cronobacter malonaticus CMCC45402 (Prokaryotes > Bacteria > Enterobacteria > Cronobacter)
The steps and any description are KEGG's general ones. This genome's genes are matched to them by orthology.

[Reactions]
* 3-Hydroxyanthranilate => Cinnavalininate. 2 3-Hydroxyanthranilate + 4 Oxygen <=> Cinnavalininate + 2 Superoxide + 2 Hydrogen peroxide + 2 H+ (R02670, EC 1.11.1.21, 1.11.1.6). Catalysed by catalase: P262_03324; catalase-peroxidase: P262_00972.
* Indolepyruvate => Indole-3-acetaldehyde. Indolepyruvate <=> Indole-3-acetaldehyde + CO2 (R01974, EC 4.1.1.74). Catalysed by indolepyruvate decarboxylase: P262_01617.
* 2-Oxoadipate => Glutaryl-CoA. 2-Oxoadipate + CoA + NAD+ <=> Glutaryl-CoA + CO2 + NADH + H+ (R01933, EC 1.2.1.-). Catalysed by dihydrolipoyl dehydrogenase: P262_04744; 2-oxoglutarate dehydrogenase E2 component (dihydrolipoamide succinyltransferase): P262_03939.
* Crotonoyl-CoA => (S)-3-Hydroxybutanoyl-CoA. (S)-3-Hydroxybutanoyl-CoA <=> Crotonoyl-CoA + H2O (R03026, EC 4.2.1.17). Catalysed by 3-hydroxyacyl-CoA dehydrogenase / enoyl-CoA hydratase / 3-hydroxybutyryl-CoA epimerase: P262_01738; 3-hydroxyacyl-CoA dehydrogenase / enoyl-CoA hydratase / 3-hydroxybutyryl-CoA epimerase / enoyl-CoA isomerase: P262_05426.
* (S)-3-Hydroxybutanoyl-CoA => Acetoacetyl-CoA. (S)-3-Hydroxybutanoyl-CoA + NAD+ <=> Acetoacetyl-CoA + NADH + H+ (R01975, EC 1.1.1.35). Catalysed by 3-hydroxyacyl-CoA dehydrogenase / enoyl-CoA hydratase / 3-hydroxybutyryl-CoA epimerase: P262_01738; 3-hydroxyacyl-CoA dehydrogenase / enoyl-CoA hydratase / 3-hydroxybutyryl-CoA epimerase / enoyl-CoA isomerase: P262_05426.
* Acetoacetyl-CoA => Acetyl-CoA. 2 Acetyl-CoA <=> CoA + Acetoacetyl-CoA (R00238, EC 2.3.1.9). Catalysed by acetyl-CoA C-acetyltransferase: P262_01067.

The pathway described above: Tryptophan metabolism - Cronobacter malonaticus CMCC45402
KEGG pathway csi00380
Class: Metabolism > Amino acid metabolism
